One subsystem of pcyn (Chenmengpin/computational-biology), a genome-scale metabolic model of an organism or community that the file does not name: 10 reactions and 1 gene.

1. 2-keto-4-methylthiobutyratetransamination
   2-keto-4-methylthiobutyrate + L-Tyrosine → 3-(4-Hydroxyphenyl)pyruvate + L-Methionine  (cytosol)
   Genes: PCYB_042570

2. tyrosinetransaminase, EC 2.6.1.1, 2.6.1.5, 2.6.1.57
   2-Oxoglutarate + L-Tyrosine ⇌ 3-(4-Hydroxyphenyl)pyruvate + L-Glutamate  (cytosol)
   Genes: PCYB_042570

3. Asparaginetransaminase
   2-Oxoglutarate + L-Asparagine ⇌ alpha-ketosuccinamate + L-Glutamate  (cytosol)
   Genes: PCYB_042570

4. aspartatetransaminase, EC 2.6.1.1
   2-Oxoglutarate + L-Aspartate ⇌ L-Glutamate + Oxaloacetate  (cytosol)
   Genes: PCYB_042570

5. phenylalaninetransaminase, EC 2.6.1.1, 2.6.1.5, 2.6.1.57
   2-Oxoglutarate + L-Phenylalanine ⇌ L-Glutamate + Phenylpyruvate  (cytosol)
   Genes: PCYB_042570

6. tryptophantransaminase, EC 2.6.1.27
   2-Oxoglutarate + L-Tryptophan ⇌ L-Glutamate + Indolepyruvate  (cytosol)
   Genes: PCYB_042570

7. 2-keto-4-methylthiobutyratetransamination, EC 2.6.1.5, 2.6.1.57
   2-keto-4-methylthiobutyrate + L-Glutamate → 2-Oxoglutarate + L-Methionine  (cytosol)
   Genes: PCYB_042570

8. 2-keto-4-methylthiobutyratetransamination
   2-keto-4-methylthiobutyrate + L-Phenylalanine → L-Methionine + Phenylpyruvate  (cytosol)
   Genes: PCYB_042570

9. 2-keto-4-methylthiobutyratetransamination
   2-keto-4-methylthiobutyrate + L-Tryptophan → Indolepyruvate + L-Methionine  (cytosol)
   Genes: PCYB_042570

10. 2-keto-4-methylthiobutyratetransamination
   2-keto-4-methylthiobutyrate + L-Histidine → Imidazolepyruvate + L-Methionine  (cytosol)
   Genes: PCYB_042570

Subsystem: Amino Acid Metabolism;Phenylalanine and Tyrosine metabolism;Pyridoxal phosphate (Vitamin B6) metabolism;Glutamate metabolism;Pyruvate metabolism;Asparagine and Aspartate metabolism